One subsystem of Lactobacillus plantarum strain Nizo2258 (Tjmoutinho/Lactobacillus), a genome-scale metabolic model of Lactiplantibacillus plantarum: 8 reactions and 10 genes.
The model file names no subsystems; reactions are grouped by the subsystem or pathway that their identifiers have in BiGG, VMH, KEGG or MetaCyc, so a group may be only a fragment of its pathway.

- H2O + Nicotinamide -> NH3 + Niacin in the cytosol. Nicotinamide amidohydrolase (EC 3.5.1.19, 3.5.1.4), encoded by 1590_._233_._peg_._2303.
- PPi + Nicotinate ribonucleotide <-> PRPP + Niacin in the cytosol. Nicotinate D-ribonucleotide:diphosphate phosphoribosyltransferase (EC 2.4.2.11), encoded by 1590_._233_._peg_._1460 or 1590_._233_._peg_._2177.
- H+ + PRPP + Quinolinate -> CO2 + PPi + Nicotinate ribonucleotide in the cytosol. Nicotinate-nucleotide:pyrophosphate phosphoribosyltransferase (carboxylating) (EC 2.4.2.19), encoded by 1590_._233_._peg_._3095 or 1590_._233_._peg_._3082.
- ATP + Nicotinate ribonucleotide <-> PPi + Deamido-NAD in the cytosol. ATP:nicotinamide-nucleotide adenylyltransferase (EC 2.7.7.1, 2.7.7.18), encoded by 1590_._233_._peg_._1798 or 1590_._233_._peg_._1798.
- ATP + NH3 + Deamido-NAD -> NAD + PPi + AMP + 2 H+ in the cytosol. deamido-NAD+:ammonia ligase (AMP-forming) (EC 6.3.1.5, 6.3.5.1), encoded by 1590_._233_._peg_._1461.
- ATP + N-Ribosylnicotinamide <-> ADP + H+ + Nicotinamide ribonucleotide in the cytosol. ATP:N-ribosylnicotinamide 5'-phosphotransferase (EC 2.7.1.22), encoded by 1590_._233_._peg_._1149 or 1590_._233_._peg_._746.
- ATP + Nicotinamide ribonucleotide <-> NAD + PPi in the cytosol. ATP:nicotinamide-nucleotide adenylyltransferase (EC 2.7.7.1, 2.7.7.18), encoded by 1590_._233_._peg_._1798.
- ATP + NAD <-> NADP + ADP + H+ in the cytosol. ATP:NAD+ 2'-phosphotransferase (EC 2.7.1.23), encoded by 1590_._233_._peg_._2058.

Subsystem: Nicotinate and nicotinamide metabolism